# Vitamin B6 metabolism - Acinetobacter sp. TGL-Y2
KEGG pathway acv00750
Organism: Acinetobacter sp. TGL-Y2 (Prokaryotes > Bacteria > other Gammaproteobacteria > Acinetobacter)
The steps and any description are KEGG's general ones. This genome's genes are matched to them by orthology.
Class: Metabolism > Metabolism of cofactors and vitamins

Pyridoxal phosphate biosynthesis, erythrose-4P => pyridoxal-P (module M00124, partly present)
1. D-Erythrose 4-phosphate <=> 4-Phospho-D-erythronate. Reaction R01825. No gene is listed for this step.
2. 4-Phospho-D-erythronate <=> 2-Oxo-3-hydroxy-4-phosphobutanoate. 4-Phospho-D-erythronate + NAD+ <=> 2-Oxo-3-hydroxy-4-phosphobutanoate + NADH + H+ (R04210, EC 1.1.1.290). Catalysed by erythronate-4-phosphate dehydrogenase: AMD27_10895.
3. 2-Oxo-3-hydroxy-4-phosphobutanoate <=> O-Phospho-4-hydroxy-L-threonine. O-Phospho-4-hydroxy-L-threonine + 2-Oxoglutarate <=> 2-Oxo-3-hydroxy-4-phosphobutanoate + L-Glutamate (R05085, EC 2.6.1.52). Catalysed by phosphoserine aminotransferase: AMD27_11070.
4. O-Phospho-4-hydroxy-L-threonine => 2-Amino-3-oxo-4-phosphonooxybutyrate. O-Phospho-4-hydroxy-L-threonine + NAD+ <=> 2-Amino-3-oxo-4-phosphonooxybutyrate + NADH + H+ (R05681, EC 1.1.1.262). Catalysed by 4-hydroxythreonine-4-phosphate dehydrogenase: AMD27_03000.
5. 2-Amino-3-oxo-4-phosphonooxybutyrate => 3-Amino-2-oxopropyl phosphate. 2-Amino-3-oxo-4-phosphonooxybutyrate <=> 3-Amino-2-oxopropyl phosphate + CO2 (R07406, EC 1.1.1.262). Catalysed by 4-hydroxythreonine-4-phosphate dehydrogenase: AMD27_03000.
6. 3-Amino-2-oxopropyl phosphate => Pyridoxine phosphate. 3-Amino-2-oxopropyl phosphate + 1-Deoxy-D-xylulose 5-phosphate <=> Pyridoxine phosphate + Orthophosphate + 2 H2O (R05838, EC 2.6.99.2). Catalysed by pyridoxine 5-phosphate synthase: AMD27_05930.
7. Pyridoxine phosphate => Pyridoxal phosphate. Pyridoxine phosphate + Oxygen <=> Hydrogen peroxide + Pyridoxal phosphate (R00278, EC 1.4.3.5). Catalysed by pyridoxamine 5'-phosphate oxidase: AMD27_15255.

Further reactions
- O-Phospho-4-hydroxy-L-threonine => 4-Hydroxy-L-threonine. O-Phospho-4-hydroxy-L-threonine + H2O <=> 4-Hydroxy-L-threonine + Orthophosphate (R05086, EC 4.2.3.1). Catalysed by threonine synthase: AMD27_01010.
- Pyridoxine <=> Pyridoxal. Pyridoxine + Oxygen <=> Pyridoxal + Hydrogen peroxide (R01711, EC 1.4.3.5). Catalysed by pyridoxamine 5'-phosphate oxidase: AMD27_15255.
- Pyridoxamine phosphate => Pyridoxal phosphate. Pyridoxamine phosphate + H2O + Oxygen <=> Pyridoxal phosphate + Ammonia + Hydrogen peroxide (R00277, EC 1.4.3.5). Catalysed by pyridoxamine 5'-phosphate oxidase: AMD27_15255.
- Pyridoxamine <=> Pyridoxal. Pyridoxamine + H2O + Oxygen <=> Pyridoxal + Ammonia + Hydrogen peroxide (R01710, EC 1.4.3.5). Catalysed by pyridoxamine 5'-phosphate oxidase: AMD27_15255.
